One subsystem of KBase model GCF_000317675.1, a genome-scale metabolic model of Cyanobacterium aponinum PCC 10605: 19 reactions and 18 genes.
The model file names no subsystems; reactions are grouped by the subsystem or pathway that their identifiers have in BiGG, VMH, KEGG or MetaCyc, so a group may be only a fragment of its pathway.

- NADP + Pretyrosine => NADPH + CO2 + L-Tyrosine in the cytosol. L-arogenate:NADP+ oxidoreductase (EC 1.3.1.78, 1.3.1.79), encoded by CYAN10605_RS00920.
- ATP + Shikimate <=> ADP + H+ + 3-phosphoshikimate in the cytosol. ATP:shikimate 3-phosphotransferase (EC 2.7.1.71), encoded by CYAN10605_RS08095.
- Phosphoenolpyruvate + 3-phosphoshikimate <=> Phosphate + 5-O--1-Carboxyvinyl-3-phosphoshikimate in the cytosol. Phosphoenolpyruvate:3-phosphoshikimate 5-O-(1-carboxyvinyl)-transferase (EC 2.5.1.19), encoded by CYAN10605_RS17055.
- 5-O--1-Carboxyvinyl-3-phosphoshikimate => Phosphate + Chorismate in the cytosol. 5-O-(1-Carboxyvinyl)-3-phosphoshikimate phosphate-lyase (chorismate-forming) (EC 4.2.3.5), encoded by CYAN10605_RS12565.
- L-Glutamine + Chorismate => Pyruvate + L-Glutamate + H+ + Anthranilate in the cytosol. Chorismate pyruvate-lyase (amino-accepting) (EC 4.1.3.27), encoded by CYAN10605_RS04860 and CYAN10605_RS09695.
- Anthranilate + PRPP => PPi + H+ + N-5-phosphoribosyl-anthranilate in the cytosol. N-(5-Phospho-D-ribosyl)anthranilate:pyrophosphate phosphoribosyl-transferase (EC 2.4.2.18), encoded by CYAN10605_RS06525 and CYAN10605_RS03560.
- N-5-phosphoribosyl-anthranilate <=> 1-(2-carboxyphenylamino)-1-deoxyribulose 5-phosphate in the cytosol. N-(5-Phospho-beta-D-ribosyl)anthranilate ketol-isomerase (EC 5.3.1.24), encoded by CYAN10605_RS03975.
- H+ + 1-(2-carboxyphenylamino)-1-deoxyribulose 5-phosphate => H2O + CO2 + Indoleglycerol phosphate in the cytosol. 1-(2-Carboxyphenylamino)-1-deoxy-D-ribulose-5-phosphate carboxy-lyase(cyclizing) (EC 4.1.1.48), encoded by CYAN10605_RS08380.
- Indoleglycerol phosphate <=> Glyceraldehyde3-phosphate + indol in the cytosol. (1S,2R)-1-C-(indol-3-yl)glycerol 3-phosphate D-glyceraldehyde-3-phosphate-lyase (EC 4.1.2.8, 4.2.1.20), encoded by CYAN10605_RS10410 and CYAN10605_RS14005.
- L-Serine + indol => H2O + L-Tryptophan in the cytosol. L-serine hydro-lyase (adding indole; L-tryptophan-forming) (EC 4.2.1.122, 4.2.1.20), encoded by CYAN10605_RS10410 and CYAN10605_RS14005.
- Chorismate => Prephenate in the cytosol. Chorismate pyruvatemutase (EC 5.4.99.5), encoded by CYAN10605_RS03540.
- H+ + Prephenate => H2O + CO2 + Phenylpyruvate in the cytosol. prephenate hydro-lyase (decarboxylating; phenylpyruvate-forming) (EC 4.2.1.51, 4.2.1.91), encoded by CYAN10605_RS06740.
- NADP + Prephenate => NADPH + CO2 + p-hydroxyphenylpyruvate in the cytosol. Prephenate:NADP+ oxidoreductase(decarboxylating) (EC 1.3.1.13), no gene assigned.
- NH3 + Chorismate => H2O + Pyruvate + H+ + Anthranilate in the cytosol. chorismate pyruvate-lyase (amino-accepting; anthranilate-forming) (EC 4.1.3.27), encoded by CYAN10605_RS04860 and CYAN10605_RS09695.
- NADP + Shikimate <=> NADPH + H+ + 3-Dehydroshikimate in the cytosol. Shikimate:NADP+ 3-oxidoreductase (EC 1.1.1.25, 1.1.1.282), encoded by CYAN10605_RS02920.
- H2O + Phosphoenolpyruvate + D-Erythrose4-phosphate => Phosphate + DAHP in the cytosol. Phosphoenolpyruvate:D-erythrose-4-phosphate C-(1-carboxyvinyl)transferase (phosphate hydrolysing, 2-carboxy-2-oxoethyl-forming) (EC 2.5.1.54, 4.1.2.15), encoded by CYAN10605_RS12505.
- DAHP => Phosphate + 5-Dehydroquinate in the cytosol. 2-Dehydro-3-deoxy-D-arabino-heptonate 7-phosphate phosphate-lyase (cyclyzing) (EC 4.2.3.4), encoded by CYAN10605_RS07870.
- 5-Dehydroquinate => H2O + 3-Dehydroshikimate in the cytosol. 3-Dehydroquinate hydro-lyase (EC 4.2.1.10), encoded by CYAN10605_RS10930.
- NAD + Pretyrosine => NADH + CO2 + L-Tyrosine in the cytosol. L-arogenate:NAD+ oxidoreductase (EC 1.3.1.43, 1.3.1.79), encoded by CYAN10605_RS00920.

Subsystem: Phenylalanine, tyrosine and tryptophan biosynthesis